One subsystem of EMBL GEMs Clostridium termitidis CT1112, a genome-scale metabolic model of Clostridium termitidis CT1112: 6 reactions and 3 genes.
The model file names no subsystems; reactions are grouped by the subsystem or pathway that their identifiers have in BiGG, VMH, KEGG or MetaCyc, so a group may be only a fragment of its pathway.

reaction | equation | compartment | EC | gene rule | PMID
Acetyl CoA C acyltransferase  decanoyl CoA | Acetyl-CoA + Decanoyl CoA <-> 3-Oxododecanoyl-CoA + CoA | cytosol | 2.3.1.16 | - | -
Acetyl CoA C acyltransferase  dodecanoyl CoA | Acetyl-CoA + Dodecanoyl CoA n C120CoA <-> 3-Oxotetradecanoyl-CoA + CoA | cytosol | - | - | -
Acyl CoA dehydrogenase  decanoyl CoA | NAD+ + Decanoyl CoA <-> Trans-Dec-2-enoyl-CoA + H+ + NADH | cytosol | 1.1.1, 1.3.99.3 | WP_004624734.1 | -
Acyl CoA dehydrogenase  dodecanoyl CoA | NAD+ + Dodecanoyl CoA n C120CoA <-> H+ + NADH + Trans Dodec 2 enoyl CoA | cytosol | - | WP_004624734.1 | -
3 hydroxyacyl CoA dehydrogenase | NAD+ + 3-Hydroxy-2-methylpropanoate -> H+ + NADH + S Methylmalonate semialdehyde | cytosol | - | - | -
B-ketoacyl synthetase (n-C14:0) | Acetyl-CoA + 17 H+ + 6 Malonyl-CoA + 12 NADPH -> 6 CO2 + 7 CoA + 5 H2O + 12 NADP+ + Tetradecanoate (n-C14:0) | cytosol | 2.3.1.41 | WP_004623222.1 and WP_004625790.1 | -

Subsystem: Lipids